Atrazine degradation in Acinetobacter baumannii MDR-ZJ06
Subsystem of Path2Models BMID000000140641, a genome-scale metabolic model of Acinetobacter baumannii MDR-ZJ06. It holds 1 reaction and 3 genes.
The model assigns no subsystems; reactions are grouped by the KEGG pathway of their KEGG reaction, so a group may be only a fragment of its pathway. Arrows are two-way because the pipeline did not curate directions.

1. Urea amidohydrolase, EC 3.5.1.5
   2 H(+) + urea + H2O <-> CO(2) + 2 NH4(+)  (intracellular)
   Genes: ABZJ_01117 or ABZJ_01118 or ABZJ_01119